One subsystem of bin_57_operams (gzampieri/coco_paper), a genome-scale metabolic model of an organism or community that the file does not name: 4 reactions and 2 genes.
The model file names no subsystems; reactions are grouped by the subsystem or pathway that their identifiers have in BiGG, VMH, KEGG or MetaCyc, so a group may be only a fragment of its pathway.

1. ACP1 FMN, EC 3.1.3.2
   FMN + H2O => Phosphate + Riboflavin  (cytosol)
   Genes: bin_57_operams__6_57

2. GTP cyclohydrolase II
   GTP + 3 H2O => Formate + 2 H+ + Diphosphate + 2 5 Diamino 6 hydroxy 4 5 phosphoribosylamino pyrimidine  (cytosol)

3. 2 5 diamino 6 ribosylamino 4 3H  pyrimidinone 5  phosphate reductase  nadph
   H+ + NADPH + 2 5 Diamino 6 hydroxy 4 5 phosphoribosylamino pyrimidine => NADP+ + 2 5 diamino 6 ribitylamino 4 3H pyrimidinone 5 phosphate  (cytosol)
   Genes: bin_57_operams__5_57

4. 2 5 diamino 6 ribitylamino 4 3H  pyrimidinone 5  phosphate deaminase
   H+ + H2O + 2 5 diamino 6 ribitylamino 4 3H pyrimidinone 5 phosphate => 5-Amino-6-(5'-phosphoribitylamino)uracil + Ammonium  (cytosol)
   Genes: bin_57_operams__5_57

Subsystem: Riboflavin metabolism